Fatty acid elongation in Nocardia nova SH22a
Subsystem of KBase model GCF_000523235.1, a genome-scale metabolic model of Nocardia nova SH22a. It holds 18 reactions and 94 genes.
The model file names no subsystems; reactions are grouped by the subsystem or pathway that their identifiers have in BiGG, VMH, KEGG or MetaCyc, so a group may be only a fragment of its pathway.

reaction | equation | compartment | EC | gene rule | PMID
rxn03239_c0: (S)-3-Hydroxyhexadecanoyl-CoA:NAD+ oxidoreductase | NAD + (S)-3-Hydroxyhexadecanoyl-CoA <=> NADH + H+ + 3-Oxopalmitoyl-CoA | cytosol | 1.1.1.211, 1.1.1.35 | NONO_RS21445 and NONO_RS06835 and NONO_RS23100 and NONO_RS34905 and NONO_RS00385 and NONO_RS16365 and NONO_RS01410 and NONO_RS08510 and NONO_RS21650 and NONO_RS13570 | -
rxn02804_c0: myristoyl-CoA:acetylCoA C-myristoyltransferase | Acetyl-CoA + Myristoyl-CoA <=> CoA + 3-Oxopalmitoyl-CoA | cytosol | 2.3.1.155, 2.3.1.16 | NONO_RS16405 and NONO_RS16520 and NONO_RS01405 and NONO_RS05420 and NONO_RS32340 and NONO_RS18910 and NONO_RS20825 and NONO_RS25040 and NONO_RS36960 and NONO_RS02645 and NONO_RS21670 and NONO_RS21275 and NONO_RS21655 and NONO_RS06680 and NONO_RS30260 and NONO_RS13575 and NONO_RS36480 and NONO_RS06325 and NONO_RS21435 and NONO_RS24900 and NONO_RS16355 and NONO_RS02555 and NONO_RS31060 and NONO_RS18865 and NONO_RS17865 | -
rxn03248_c0: Hexanoyl-CoA:acetyl-CoA C-acyltransferase | Acetyl-CoA + Hexanoyl-CoA <=> CoA + 3-Oxooctanoyl-CoA | cytosol | 2.3.1.16 | NONO_RS16405 and NONO_RS01405 and NONO_RS16520 and NONO_RS05420 and NONO_RS32340 and NONO_RS18910 and NONO_RS20825 and NONO_RS25040 and NONO_RS36960 and NONO_RS02645 and NONO_RS21670 and NONO_RS21275 and NONO_RS21655 and NONO_RS06680 and NONO_RS30260 and NONO_RS13575 and NONO_RS36480 and NONO_RS06325 and NONO_RS21435 and NONO_RS24900 and NONO_RS16355 and NONO_RS02555 and NONO_RS31060 and NONO_RS18865 and NONO_RS17865 | -
rxn03246_c0: (S)-Hydroxyoctanoyl-CoA:NAD+ oxidoreductase | NAD + (S)-Hydroxyoctanoyl-CoA <=> NADH + H+ + 3-Oxooctanoyl-CoA | cytosol | 1.1.1.211, 1.1.1.35 | NONO_RS21445 and NONO_RS06835 and NONO_RS23100 and NONO_RS00385 and NONO_RS34905 and NONO_RS16365 and NONO_RS01410 and NONO_RS08510 and NONO_RS21650 and NONO_RS13570 | -
rxn03245_c0: (S)-Hydroxydecanoyl-CoA hydro-lyase | (S)-Hydroxydecanoyl-CoA <=> H2O + (2E)-Decenoyl-CoA | cytosol | 4.2.1.17, 4.2.1.74 | NONO_RS16560 and NONO_RS18945 and NONO_RS19340 and NONO_RS33530 and NONO_RS20960 and NONO_RS13275 and NONO_RS19935 and NONO_RS30215 and NONO_RS16290 and NONO_RS16505 and NONO_RS21280 and NONO_RS05595 and NONO_RS16555 and NONO_RS21065 and NONO_RS24990 and NONO_RS25690 and NONO_RS17810 and NONO_RS16250 and NONO_RS19030 and NONO_RS37355 and NONO_RS16360 and NONO_RS21100 and NONO_RS04130 and NONO_RS15365 and NONO_RS13680 and NONO_RS18820 and NONO_RS18950 and NONO_RS31420 and NONO_RS25005 and NONO_RS21470 and NONO_RS03355 and NONO_RS09770 and NONO_RS13520 and NONO_RS25735 and NONO_RS36370 and NONO_RS15075 and NONO_RS17915 and NONO_RS21385 and NONO_RS13565 and NONO_RS14055 and NONO_RS27920 and NONO_RS02520 and NONO_RS26130 and NONO_RS21675 and NONO_RS16285 and NONO_RS01720 and NONO_RS21015 and NONO_RS17925 and NONO_RS03325 and NONO_RS18390 and NONO_RS03660 and NONO_RS36385 | -
rxn02911_c0: (S)-3-Hydroxydodecanoyl-CoA hydro-lyase | (S)-3-Hydroxydodecanoyl-CoA <=> H2O + (2E)-Dodecenoyl-CoA | cytosol | 4.2.1.17, 4.2.1.74 | NONO_RS16560 and NONO_RS18945 and NONO_RS31420 and NONO_RS19340 and NONO_RS33530 and NONO_RS20960 and NONO_RS13275 and NONO_RS19935 and NONO_RS16290 and NONO_RS30215 and NONO_RS16505 and NONO_RS21280 and NONO_RS05595 and NONO_RS16555 and NONO_RS21065 and NONO_RS24990 and NONO_RS25690 and NONO_RS17810 and NONO_RS16250 and NONO_RS19030 and NONO_RS37355 and NONO_RS21100 and NONO_RS15365 and NONO_RS04130 and NONO_RS16360 and NONO_RS18820 and NONO_RS13680 and NONO_RS18950 and NONO_RS25005 and NONO_RS21470 and NONO_RS03355 and NONO_RS09770 and NONO_RS13520 and NONO_RS25735 and NONO_RS36370 and NONO_RS15075 and NONO_RS17915 and NONO_RS21385 and NONO_RS13565 and NONO_RS14055 and NONO_RS27920 and NONO_RS02520 and NONO_RS26130 and NONO_RS21675 and NONO_RS16285 and NONO_RS01720 and NONO_RS21015 and NONO_RS17925 and NONO_RS03325 and NONO_RS18390 and NONO_RS03660 and NONO_RS36385 | -
rxn06777_c0: (S)-3-Hydroxytetradecanoyl-CoA:NAD+ oxidoreductase | NAD + (S)-3-Hydroxytetradecanoyl-CoA <=> NADH + H+ + 3-Oxotetradecanoyl-CoA | cytosol | 1.1.1.211, 1.1.1.35 | NONO_RS21445 and NONO_RS06835 and NONO_RS34905 and NONO_RS23100 and NONO_RS00385 and NONO_RS16365 and NONO_RS01410 and NONO_RS08510 and NONO_RS21650 and NONO_RS13570 | -
rxn06510_c0: Lauroyl-CoA:acetyl-CoA C-acyltransferase | Acetyl-CoA + Lauroyl-CoA <=> CoA + 3-Oxotetradecanoyl-CoA | cytosol | 2.3.1.16 | NONO_RS16405 and NONO_RS16520 and NONO_RS01405 and NONO_RS05420 and NONO_RS32340 and NONO_RS18910 and NONO_RS20825 and NONO_RS25040 and NONO_RS36960 and NONO_RS02645 and NONO_RS21670 and NONO_RS21275 and NONO_RS21655 and NONO_RS06680 and NONO_RS30260 and NONO_RS13575 and NONO_RS36480 and NONO_RS06325 and NONO_RS21435 and NONO_RS24900 and NONO_RS16355 and NONO_RS02555 and NONO_RS31060 and NONO_RS18865 and NONO_RS17865 | -
rxn03240_c0: (S)-3-Hydroxyhexadecanoyl-CoA hydro-lyase | (S)-3-Hydroxyhexadecanoyl-CoA <=> H2O + (2E)-Hexadecenoyl-CoA | cytosol | 4.2.1.17, 4.2.1.74 | NONO_RS16560 and NONO_RS18945 and NONO_RS33530 and NONO_RS19340 and NONO_RS20960 and NONO_RS13275 and NONO_RS16290 and NONO_RS30215 and NONO_RS19935 and NONO_RS16505 and NONO_RS21280 and NONO_RS05595 and NONO_RS16555 and NONO_RS21065 and NONO_RS24990 and NONO_RS25690 and NONO_RS17810 and NONO_RS16250 and NONO_RS31420 and NONO_RS25005 and NONO_RS18820 and NONO_RS15365 and NONO_RS13680 and NONO_RS16360 and NONO_RS21100 and NONO_RS04130 and NONO_RS18950 and NONO_RS19030 and NONO_RS37355 and NONO_RS21470 and NONO_RS13520 and NONO_RS03355 and NONO_RS09770 and NONO_RS25735 and NONO_RS36370 and NONO_RS15075 and NONO_RS17915 and NONO_RS21385 and NONO_RS13565 and NONO_RS14055 and NONO_RS27920 and NONO_RS02520 and NONO_RS26130 and NONO_RS16285 and NONO_RS21675 and NONO_RS01720 and NONO_RS21015 and NONO_RS17925 and NONO_RS03325 and NONO_RS03660 and NONO_RS18390 and NONO_RS36385 | -
rxn03244_c0: (S)-Hydroxydecanoyl-CoA:NAD+ oxidoreductase | NAD + (S)-Hydroxydecanoyl-CoA <=> NADH + H+ + 3-Oxodecanoyl-CoA | cytosol | 1.1.1.211, 1.1.1.35 | NONO_RS21445 and NONO_RS06835 and NONO_RS34905 and NONO_RS00385 and NONO_RS23100 and NONO_RS16365 and NONO_RS01410 and NONO_RS08510 and NONO_RS21650 and NONO_RS13570 | -
rxn02680_c0: Octanoyl-CoA:acetyl-CoA C-acyltransferase | Acetyl-CoA + Octanoyl-CoA <=> CoA + 3-Oxodecanoyl-CoA | cytosol | 2.3.1.16 | NONO_RS16405 and NONO_RS01405 and NONO_RS16520 and NONO_RS05420 and NONO_RS32340 and NONO_RS18910 and NONO_RS20825 and NONO_RS25040 and NONO_RS36960 and NONO_RS02645 and NONO_RS21670 and NONO_RS21275 and NONO_RS21655 and NONO_RS06680 and NONO_RS30260 and NONO_RS13575 and NONO_RS36480 and NONO_RS06325 and NONO_RS21435 and NONO_RS24900 and NONO_RS16355 and NONO_RS02555 and NONO_RS31060 and NONO_RS18865 and NONO_RS17865 | -
rxn03247_c0: (S)-Hydroxyoctanoyl-CoA hydro-lyase | (S)-Hydroxyoctanoyl-CoA <=> H2O + (2E)-Octenoyl-CoA | cytosol | 4.2.1.17, 4.2.1.74 | NONO_RS16560 and NONO_RS18945 and NONO_RS19340 and NONO_RS33530 and NONO_RS20960 and NONO_RS13275 and NONO_RS30215 and NONO_RS16290 and NONO_RS19935 and NONO_RS16505 and NONO_RS21280 and NONO_RS05595 and NONO_RS16555 and NONO_RS21065 and NONO_RS24990 and NONO_RS25690 and NONO_RS17810 and NONO_RS16250 and NONO_RS31420 and NONO_RS25005 and NONO_RS18820 and NONO_RS37355 and NONO_RS13680 and NONO_RS19030 and NONO_RS04130 and NONO_RS21100 and NONO_RS18950 and NONO_RS16360 and NONO_RS15365 and NONO_RS21470 and NONO_RS03355 and NONO_RS09770 and NONO_RS13520 and NONO_RS25735 and NONO_RS36370 and NONO_RS15075 and NONO_RS17915 and NONO_RS21385 and NONO_RS13565 and NONO_RS14055 and NONO_RS27920 and NONO_RS02520 and NONO_RS26130 and NONO_RS16285 and NONO_RS21675 and NONO_RS01720 and NONO_RS21015 and NONO_RS17925 and NONO_RS03325 and NONO_RS03660 and NONO_RS18390 and NONO_RS36385 | -
rxn03243_c0: Decanoyl-CoA:acetyl-CoA C-acyltransferase | Acetyl-CoA + Decanoyl-CoA <=> CoA + 3-Oxododecanoyl-CoA | cytosol | 2.3.1.16 | NONO_RS16405 and NONO_RS01405 and NONO_RS16520 and NONO_RS05420 and NONO_RS32340 and NONO_RS18910 and NONO_RS20825 and NONO_RS25040 and NONO_RS36960 and NONO_RS02645 and NONO_RS21670 and NONO_RS21275 and NONO_RS21655 and NONO_RS06680 and NONO_RS30260 and NONO_RS13575 and NONO_RS36480 and NONO_RS06325 and NONO_RS21435 and NONO_RS24900 and NONO_RS16355 and NONO_RS02555 and NONO_RS31060 and NONO_RS18865 and NONO_RS17865 | -
rxn03242_c0: (S)-3-Hydroxydodecanoyl-CoA:NAD+ oxidoreductase | NAD + (S)-3-Hydroxydodecanoyl-CoA <=> NADH + H+ + 3-Oxododecanoyl-CoA | cytosol | 1.1.1.211, 1.1.1.35 | NONO_RS21445 and NONO_RS06835 and NONO_RS23100 and NONO_RS34905 and NONO_RS00385 and NONO_RS16365 and NONO_RS01410 and NONO_RS08510 and NONO_RS21650 and NONO_RS13570 | -
rxn03249_c0: (S)-Hydroxyhexanoyl-CoA:NAD+ oxidoreductase | NAD + (S)-Hydroxyhexanoyl-CoA <=> NADH + H+ + 3-Oxohexanoyl-CoA | cytosol | 1.1.1.211, 1.1.1.35 | NONO_RS21445 and NONO_RS06835 and NONO_RS34905 and NONO_RS23100 and NONO_RS00385 and NONO_RS16365 and NONO_RS01410 and NONO_RS08510 and NONO_RS21650 and NONO_RS13570 | -
rxn00874_c0: butanoyl-CoA:acetyl-CoA C-butanoyltransferase | Acetyl-CoA + Butyryl-CoA <=> CoA + 3-Oxohexanoyl-CoA | cytosol | 2.3.1.16, 2.3.1.9 | (NONO_RS16405 and NONO_RS16520 and NONO_RS01405 and NONO_RS05420 and NONO_RS32340 and NONO_RS18910 and NONO_RS20825 and NONO_RS25040 and NONO_RS36960 and NONO_RS02645 and NONO_RS21670 and NONO_RS21275 and NONO_RS21655 and NONO_RS06680 and NONO_RS30260 and NONO_RS13575 and NONO_RS36480 and NONO_RS06325 and NONO_RS21435 and NONO_RS24900 and NONO_RS16355 and NONO_RS02555 and NONO_RS31060 and NONO_RS18865 and NONO_RS17865) or (NONO_RS18920 and NONO_RS01405 and NONO_RS16520 and NONO_RS32340 and NONO_RS36960 and NONO_RS21670 and NONO_RS21275 and NONO_RS25750 and NONO_RS21655 and NONO_RS06680 and NONO_RS30260 and NONO_RS13575 and NONO_RS20780 and NONO_RS36480 and NONO_RS06325 and NONO_RS21435 and NONO_RS16355 and NONO_RS02555 and NONO_RS13015 and NONO_RS31060 and NONO_RS14095 and NONO_RS25055 and NONO_RS13690 and NONO_RS18865) | -
rxn03241_c0: (S)-3-Hydroxytetradecanoyl-CoA hydro-lyase | (S)-3-Hydroxytetradecanoyl-CoA <=> H2O + (2E)-Tetradecenoyl-CoA | cytosol | 4.2.1.17, 4.2.1.74 | NONO_RS16560 and NONO_RS18945 and NONO_RS33530 and NONO_RS19340 and NONO_RS20960 and NONO_RS13275 and NONO_RS19935 and NONO_RS30215 and NONO_RS16290 and NONO_RS16505 and NONO_RS21280 and NONO_RS05595 and NONO_RS16555 and NONO_RS21065 and NONO_RS24990 and NONO_RS25690 and NONO_RS17810 and NONO_RS16250 and NONO_RS19030 and NONO_RS37355 and NONO_RS15365 and NONO_RS16360 and NONO_RS21100 and NONO_RS04130 and NONO_RS31420 and NONO_RS25005 and NONO_RS13680 and NONO_RS18950 and NONO_RS18820 and NONO_RS21470 and NONO_RS13520 and NONO_RS09770 and NONO_RS03355 and NONO_RS25735 and NONO_RS36370 and NONO_RS15075 and NONO_RS17915 and NONO_RS21385 and NONO_RS13565 and NONO_RS14055 and NONO_RS27920 and NONO_RS02520 and NONO_RS26130 and NONO_RS21675 and NONO_RS16285 and NONO_RS01720 and NONO_RS21015 and NONO_RS17925 and NONO_RS03325 and NONO_RS18390 and NONO_RS03660 and NONO_RS36385 | -
rxn03250_c0: (S)-Hydroxyhexanoyl-CoA hydro-lyase | (S)-Hydroxyhexanoyl-CoA => H2O + (2E)-Hexenoyl-CoA | cytosol | 4.2.1.-, 4.2.1.17, 4.2.1.74 | - | -

Genes: NONO_RS21445, NONO_RS06835, NONO_RS23100, NONO_RS34905, NONO_RS00385, NONO_RS16365, NONO_RS01410, NONO_RS08510, NONO_RS21650, NONO_RS13570, NONO_RS16405, NONO_RS01405, NONO_RS16520, NONO_RS05420, NONO_RS32340, NONO_RS18910, NONO_RS20825, NONO_RS25040, NONO_RS36960, NONO_RS02645, NONO_RS21670, NONO_RS21275, NONO_RS21655, NONO_RS06680, NONO_RS30260, NONO_RS13575, NONO_RS36480, NONO_RS06325, NONO_RS21435, NONO_RS24900, NONO_RS16355, NONO_RS02555, NONO_RS31060, NONO_RS18865, NONO_RS17865, NONO_RS16560, NONO_RS18945, NONO_RS19340, NONO_RS33530, NONO_RS20960, NONO_RS13275, NONO_RS19935, NONO_RS30215, NONO_RS16290, NONO_RS16505, NONO_RS21280, NONO_RS05595, NONO_RS16555, NONO_RS21065, NONO_RS24990, NONO_RS25690, NONO_RS17810, NONO_RS16250, NONO_RS19030, NONO_RS37355, NONO_RS16360, NONO_RS21100, NONO_RS04130, NONO_RS15365, NONO_RS13680, NONO_RS18820, NONO_RS18950, NONO_RS31420, NONO_RS25005, NONO_RS21470, NONO_RS03355, NONO_RS09770, NONO_RS13520, NONO_RS25735, NONO_RS36370, NONO_RS15075, NONO_RS17915, NONO_RS21385, NONO_RS13565, NONO_RS14055, NONO_RS27920, NONO_RS02520, NONO_RS26130, NONO_RS21675, NONO_RS16285, NONO_RS01720, NONO_RS21015, NONO_RS17925, NONO_RS03325, NONO_RS18390, NONO_RS03660, NONO_RS36385, NONO_RS18920, NONO_RS25750, NONO_RS20780, NONO_RS13015, NONO_RS14095, NONO_RS25055, NONO_RS13690